Ubiquinone and other terpenoid-quinone biosynthesis in Lactiplantibacillus plantarum
Subsystem of Lactobacillus plantarum strain LZ206 (Tjmoutinho/Lactobacillus), a genome-scale metabolic model of Lactiplantibacillus plantarum. It holds 7 reactions and 8 genes.
The model file names no subsystems; reactions are grouped by the subsystem or pathway that their identifiers have in BiGG, VMH, KEGG or MetaCyc, so a group may be only a fragment of its pathway.

1. L-Tyrosine:2-oxoglutarate aminotransferase, EC 2.6.1.1, 2.6.1.5, 2.6.1.57
   2-Oxoglutarate + L-Tyrosine ⇌ L-Glutamate + p-hydroxyphenylpyruvate  (cytosol)
   Genes: (1590_._265_._peg_._1028 or 1590_._265_._peg_._1306 or 1590_._265_._peg_._1308 or 1590_._265_._peg_._1410 or 1590_._265_._peg_._161 or 1590_._265_._peg_._163 or 1590_._265_._peg_._1805) or 1590_._265_._peg_._269

2. rxn03397_c, EC 2.1.1.201
   S-Adenosyl-L-methionine + 2-Octaprenyl-6-methoxy-1,4-benzoquinone → S-Adenosyl-homocysteine + H+ + 2-Octaprenyl-3-methyl-6-methoxy-1,4-benzoquinone  (cytosol)

3. 2-Octaprenyl-3-methyl-6-methoxy-1,4-benzoquinone ,NADPH2:oxygen oxidoreductase, EC 1.14.13.-
   NADPH + O2 + H+ + 2-Octaprenyl-3-methyl-6-methoxy-1,4-benzoquinone → H2O + NADP + 2-Octaprenyl-3-methyl-5-hydroxy-6-methoxy-1,4-benzoquinone  (cytosol)

4. 3-demethylubiquinone-9 3-o-methyltransferase, EC 2.1.1.64
   S-Adenosyl-L-methionine + 2-Octaprenyl-3-methyl-5-hydroxy-6-methoxy-1,4-benzoquinone → S-Adenosyl-homocysteine + H+ + Ubiquinone-8  (cytosol)

5. all-trans-octaprenyl-diphosphate:4-hydroxybenzoate 3-octaprenyltransferase, EC 2.5.1.-, 2.5.1.39
   4-Hydroxybenzoate + Farnesylfarnesylgeraniol → PPi + H+ + 3-Octaprenyl-4-hydroxybenzoate  (cytosol)

6. 3-octaprenyl-4-hydroxybenzoate carboxy-lyase, EC 4.1.1.-
   H+ + 3-Octaprenyl-4-hydroxybenzoate → CO2 + 2-Octaprenylphenol  (cytosol)

7. S-adenosyl-L-methionine:3-(all-trans-octaprenyl)benzene-1,2-diol 2-O-methyltransferase, EC 2.1.1.222
   S-Adenosyl-L-methionine + 2-Octaprenyl-6-hydroxyphenol → S-Adenosyl-homocysteine + H+ + 2-Octaprenyl-6-methoxyphenol  (cytosol)

Genes: 1590_._265_._peg_._1028, 1590_._265_._peg_._1306, 1590_._265_._peg_._1308, 1590_._265_._peg_._1410, 1590_._265_._peg_._161, 1590_._265_._peg_._163, 1590_._265_._peg_._1805, 1590_._265_._peg_._269